One subsystem of SRR9275548.asm1 (Gibbons-Lab/2021_microbiome_course_data), a genome-scale metabolic model of an organism or community that the file does not name: 4 reactions and 4 genes.
The model file names no subsystems; reactions are grouped by the subsystem or pathway that their identifiers have in BiGG, VMH, KEGG or MetaCyc, so a group may be only a fragment of its pathway.

1. Myo-inositol 1-phosphatase
   H2O + 1D-myo-Inositol 1-phosphate => Myo-Inositol + Phosphate  (cytosol)
   Genes: k141_195_93

2. UDP-N-acetylglucosamine diphosphorylase
   N-Acetyl-D-glucosamine 1-phosphate + UTP + H+ => Diphosphate + UDP-N-acetyl-D-glucosamine  (cytosol)
   Genes: k141_269_2

3. UDP-N-acetylglucosamine 1-carboxyvinyltransferase
   Phosphoenolpyruvate + UDP-N-acetyl-D-glucosamine => Phosphate + UDP-N-acetyl-3-O-(1-carboxyvinyl)-D-glucosamine  (cytosol)
   Genes: k141_1535_3

4. UDP-N-acetylglucosamine-N-acetylmuramyl-(pentapeptide)pyrophosphoryl-undecaprenol N-acetylglucosamine transferase
   Undecaprenyl-diphospho-N-acetylmuramoyl-L-alanyl-gamma-D-glutamyl-L-lysyl-D-alanyl-D-alanine + UDP-N-acetyl-D-glucosamine <=> Undecaprenyl-diphospho-N-acetylmuramoyl-(N-acetylglucosamine)-L-alanyl-gamma-D-glutamyl-L-lysyl-D-alanyl-D-alanine + UDP + H+  (cytosol)
   Genes: k141_1373_2

Subsystem: Cell Wall/Membrane/Envelope Metabolism